# Tetrahydromonapterin Biosynthesis (SMP0485654, PW508642)

Organism: Escherichia coli APEC O1
Category: Metabolite Pathway / Metabolic
Propagated by homology from SMP0002057

## Summary
This pathway demonstrates the biosynthesis of tetrahydromonapterin in E.coli. However, it is still unclear about biological role of tetrahydromonapterin. GTP cyclohydrolase 1 generates formic acid and 7,8-dihydroneopterin 3'-triphosphate with cofactor GTP and water. 7,8-dihydroneopterin 3'-triphosphate is converted to dihydromonapterin-triphosphate by d-erythro-7,8-dihydroneopterin triphosphate epimerase (folX). Later, dihydromonapterin-triphosphate is hydroxylated to dihydromethysticin, and eventually form tetrahydromonapterin via dihydromonapterin reductase (folM) with cofactor NADPH.

## References
PMID 1665332, PMID 8304099, PMID 9278503, PMID 9006053, PMID 9182560, PMID 9205837, PMID 9097039, PMID 16738553